Reactions with no subsystem in Lentilactobacillus parabuchneri DSM 5707 = NBRC 107865 (part 2 of 2)
Subsystem of Lactobacillus parabuchneri DSM 5707 = NBRC 107865 (Tjmoutinho/Lactobacillus), a genome-scale metabolic model of Lentilactobacillus parabuchneri DSM 5707 = NBRC 107865. It holds 284 reactions and 211 genes.

- D-Glucose <-> D-Fructose in the cytosol. D-glucose aldose-ketose-isomerase (EC 5.3.1.5), encoded by 1423784_._4_._peg_._1005.
- ATP + D-Fructose <-> ADP + H+ + D-fructose-6-phosphate in the cytosol. ATP:D-fructose 6-phosphotransferase (EC 2.7.1.1, 2.7.1.4), encoded by 1423784_._4_._peg_._1001.
- ITP + D-fructose-6-phosphate <-> H+ + IDP + D-fructose-1,6-bisphosphate in the cytosol. ITP:D-fructose-6-phosphate 1-phosphotransferase (EC 2.7.1.11), encoded by 1423784_._4_._peg_._1566 or 1423784_._4_._peg_._481.
- UTP + D-fructose-6-phosphate <-> UDP + H+ + D-fructose-1,6-bisphosphate in the cytosol. UTP:D-fructose-6-phosphate 1-phosphotransferase (EC 2.7.1.11), encoded by 1423784_._4_._peg_._1566 or 1423784_._4_._peg_._481.
- ADP + D-fructose-6-phosphate <-> AMP + 2 H+ + D-fructose-1,6-bisphosphate in the cytosol. ADP:D-fructose-6-phosphate 1-phosphotransferase (EC 2.7.1.146), encoded by 1423784_._4_._peg_._1214 or 1423784_._4_._peg_._1220 or 1423784_._4_._peg_._2231.
- CTP + D-fructose-6-phosphate <-> H+ + CDP + D-fructose-1,6-bisphosphate in the cytosol. CTP:D-fructose-6-phosphate 1-phosphotransferase (EC 2.7.1.11), encoded by 1423784_._4_._peg_._1566 or 1423784_._4_._peg_._481.
- D-glucose-6-phosphate <-> D-fructose-6-phosphate in the cytosol. D-glucose-6-phosphate aldose-ketose-isomerase (EC 5.3.1.9), encoded by 1423784_._4_._peg_._1005.
- H2O + Maltoheptaose <-> D-Glucose + Maltohexaose in the cytosol. Maltodextrin glucosidase (maltoheptaose), encoded by 1423784_._4_._peg_._1479.
- H2O + alpha-Methyl-D-glucoside <-> D-Glucose + Methanol in the cytosol. beta-glucosidase (methyl-alpha-D-glucoside) (EC 3.2.1.21), encoded by 1423784_._4_._peg_._1095.
- H2O + beta-Methylglucoside <-> D-Glucose + Methanol in the cytosol. beta-glucosidase (EC 3.2.1.21), encoded by 1423784_._4_._peg_._1095.
- ATP + Nucleoside phosphate <-> ADP + NDP in the cytosol. ATP:nucleoside-phosphate phosphotransferase (EC 2.7.4.4), encoded by 1423784_._4_._peg_._367.
- ATP + 1,2-Diacyl-sn-glycerol ditetradec-7-enoyl <-> ADP + 1,2-ditetradec-7-enoyl-sn-glycerol 3-phosphate in the cytosol. diacylglycerol kinase (n-C14:1) (EC 2.7.1.107), encoded by 1423784_._4_._peg_._244.
- CTP + 1,2-ditetradec-7-enoyl-sn-glycerol 3-phosphate <-> PPi + H+ + CDP-1,2-ditetradec-7-enoylglycerol in the cytosol. CDP-diacylglycerol synthetase (n-C14:1) (EC 2.7.7.41), encoded by 1423784_._4_._peg_._204.
- NAD + (R)-Mandelate <-> NADH + H+ + Benzoylformate in the cytosol. rxn02687 (EC 1.1.1.379, 1.2.1.-), encoded by 1423784_._4_._peg_._594.
- ATP + Volemulose <-> ADP + Sedoheptulose 1-phosphate in the cytosol. ATP:sedoheptulose 1-phosphotransferase (EC 2.7.1.3), encoded by 1423784_._4_._peg_._1494.
- NADH + 2 H+ + Riboflavin <-> NAD + Reduced riboflavin in the cytosol. reduced-riboflavin:NAD+ oxidoreductase (EC 1.5.1.30, 1.5.1.41), encoded by 1423784_._4_._peg_._375.
- H+ + ALCTT -> CO2 + ACTN in the cytosol. 2-Acetolactate carboxy-lyase (EC 4.1.1.5), encoded by 1423784_._4_._peg_._1175 or 1423784_._4_._peg_._528.
- NAD + TTP <-> NADP + H+ + dTDP in the cytosol. NAD kinase (dTTP) (EC 2.7.1.23), encoded by 1423784_._4_._peg_._2282.
- H2O + gly-pro-L -> Glycine + L-Proline in the cytosol. methionyl aminopeptidase, encoded by 1423784_._4_._peg_._2313.
- L-Lactate + Ubiquinone-8 -> Pyruvate + Ubiquinol-8 in the cytosol. lactate oxidation (EC 1.1.2.3), encoded by 1423784_._4_._peg_._2439 or 1423784_._4_._peg_._711 or 1423784_._4_._peg_._714.
- TPP + ALCTT <-> Pyruvate + 2-Hydroxyethyl-ThPP in the cytosol. 2-Acetolactate pyruvate-lyase (carboxylating) (EC 2.2.1.6), encoded by 1423784_._4_._peg_._1176.
- Citramalyl-CoA <-> H2O + Itaconyl-CoA in the cytosol. Citramalyl-CoA hydro-lyase (EC 4.2.1.56), encoded by 1423784_._4_._peg_._1377.
- ATP + 1,2-Diisopentadecanoyl-sn-glycerol <-> ADP + 1,2-diisopentadecanoyl-sn-glycerol 3-phosphate in the cytosol. isopentadecanoyl-Diacylglycerol kinase (EC 2.7.1.107), encoded by 1423784_._4_._peg_._244.
- CTP + 1,2-diisopentadecanoyl-sn-glycerol 3-phosphate <-> PPi + H+ + CDP-1,2-diisopentadecanoylglycerol in the cytosol. isopentadecanoyl-phosphatidate cytidylyltransferase (EC 2.7.7.41), encoded by 1423784_._4_._peg_._204.
- H2O + H+ + Biuret <-> CO2 + NH3 + Urea in the cytosol. Biuret amidohydrolase (EC 3.5.1.84), encoded by 1423784_._4_._peg_._2224.
- D-Ribose <-> D-Ribulose in the cytosol. D-ribose aldose-ketose-isomerase (EC 5.3.1.20), encoded by 1423784_._4_._peg_._974.
- ATP + 1,2-Diacyl-sn-glycerol dioctadec-11-enoyl <-> ADP + 1,2-dioctadec-11-enoyl-sn-glycerol 3-phosphate in the cytosol. diacylglycerol kinase (n-C18:1) (EC 2.7.1.107), encoded by 1423784_._4_._peg_._244.
- CTP + 1,2-dioctadec-11-enoyl-sn-glycerol 3-phosphate <-> PPi + H+ + CDP-1,2-dioctadec-11-enoylglycerol in the cytosol. CDP-diacylglycerol synthetase (n-C18:1) (EC 2.7.7.41), encoded by 1423784_._4_._peg_._204.
- ATP + 1,2-Diacyl-sn-glycerol dihexadecanoyl <-> ADP + 1,2-dihexadecanoyl-sn-glycerol 3-phosphate in the cytosol. diacylglycerol kinase (n-C16:0) (EC 2.7.1.107), encoded by 1423784_._4_._peg_._244.
- CTP + 1,2-dihexadecanoyl-sn-glycerol 3-phosphate <-> PPi + H+ + CDP-1,2-dihexadecanoylglycerol in the cytosol. CDP-diacylglycerol synthetase (n-C16:0) (EC 2.7.7.41), encoded by 1423784_._4_._peg_._204.
- NADH + H+ + 14-methyl-trans-pentadec-2-enoyl-ACP -> NAD + 14-methyl-pentadecanoyl-ACP in the cytosol. 14-methyl-trans-pentadec-2-enoyl-ACP:NAD+ oxidoreductase (A-specific) (EC 1.3.1.0), encoded by 1423784_._4_._peg_._1643.
- ATP + NH3 + Undecaprenyl-diphospho-N-acetylmuramoyl-(N-acetylglucosamine)-L-alanyl-D-glutamyl-L-lysyl-D-alanyl-D-alanine -> ADP + Phosphate + H+ + Undecaprenyl-diphospho-N-acetylmuramoyl-(N-acetylglucosamine)-L-alanyl-D-glutaminyl-L-lysyl-D-alanyl-D-alanine in the cytosol. Undecaprenyl-diphospho-N-acetylmuramoyl-(N-acetylglucosamine)- (EC 6.3.1.2), encoded by 1423784_._4_._peg_._388.
- NADH + H+ + 10-methyl-trans-undec-2-enoyl-ACP -> NAD + 10-methyl-undecanoyl-ACP in the cytosol. 10-methyl-trans-undec-2-enoyl-ACP:NAD+ oxidoreductase (A-specific) (EC 1.3.1.0), encoded by 1423784_._4_._peg_._1643.
- Malonyl-acyl-carrierprotein- + 10-methyl-undecanoyl-ACP -> CO2 + ACP + 12-methyl-3-oxo-tridecanoyl-ACP in the cytosol. 10-methyl-undecanoyl-ACP:malonyl-[acyl-carrier-protein] C-acyltransferase (decarboxylating) (EC 2.3.1.0), encoded by 1423784_._4_._peg_._1633 and 1423784_._4_._peg_._1637.
- NADH + H+ + 6-methyl-trans-hept-2-enoyl-ACP -> NAD + 6-methyl-heptanoyl-ACP in the cytosol. 6-methyl-trans-hept-2-enoyl-ACP:NAD+ oxidoreductase (A-specific) (EC 1.3.1.0), encoded by 1423784_._4_._peg_._1643.
- Malonyl-acyl-carrierprotein- + 6-methyl-heptanoyl-ACP -> CO2 + ACP + 8-methyl-3-oxo-nonanoyl-ACP in the cytosol. 6-methyl-heptanoyl-ACP:malonyl-[acyl-carrier-protein] C-acyltransferase (decarboxylating) (EC 2.3.1.0), encoded by 1423784_._4_._peg_._1633 and 1423784_._4_._peg_._1637.
- H+ + dATP + GMP <-> GDP + dADP in the cytosol. guanylate kinase (GMP:dATP), encoded by 1423784_._4_._peg_._367.
- NAD + 5beta-Cholestane-3alpha,7alpha,26-triol <-> NADH + H+ + 3alpha,7alpha-Dihydroxy-5beta-cholestan-26-al in the cytosol. rxn03282 (EC 1.1.1.1), encoded by 1423784_._4_._peg_._1514 or 1423784_._4_._peg_._2025 or 1423784_._4_._peg_._40 or 1423784_._4_._peg_._415 or 1423784_._4_._peg_._791.
- H2O + Brachiose -> 2 D-Glucose in the cytosol. Isomaltose 6-alpha-D-glucanohydrolase (EC 3.2.1.10), encoded by 1423784_._4_._peg_._1479.
- -> RNA transcription in the cytosol. RNA transcription, encoded by 1423784_._4_._peg_._1128 and 1423784_._4_._peg_._1151 and 1423784_._4_._peg_._1152 and 1423784_._4_._peg_._1570 and 1423784_._4_._peg_._1571 and 1423784_._4_._peg_._1601 and 1423784_._4_._peg_._209 and 1423784_._4_._peg_._250 and 1423784_._4_._peg_._350.
- H2O + N-Methylhexanamide <-> Methanamine + Hexanoate in the cytosol. N-Methylhexanamide amidohydrolase (EC 3.5.1.39), encoded by 1423784_._4_._peg_._141.
- alpha-D-Hexose 1-phosphate <-> alpha-D-Hexose 6-phosphate in the cytosol. alpha-D-Hexose 1-phosphate 1,6-phosphomutase (EC 5.4.2.2), encoded by 1423784_._4_._peg_._479.
- Acetyl-CoA + Maltose -> CoA + Acetyl-maltose in the cytosol. Acetyl-CoA:maltose O-acetyltransferase (EC 2.3.1.79), encoded by 1423784_._4_._peg_._17 or 1423784_._4_._peg_._775.
- H2O + Ala-Leu -> L-Alanine + L-Leucine in the cytosol. aminopeptidase (EC 3.4.13.18), encoded by 1423784_._4_._peg_._2313.
- 24 CDPglycerol + Diglucosyl-1,2 diisotetradecanoylglycerol <-> 24 CMP + 24 H+ + Isotetradecanoyllipoteichoic acid (n=24), linked, unsubstituted in the cytosol. isotetradecanoyl-lipoteichoic acid synthesis (n=24), linked, unsubstituted (EC 2.7.8.12), encoded by 1423784_._4_._peg_._237.
- 24 ATP + 24 D-Alanine + Isotetradecanoyllipoteichoic acid (n=24), linked, unsubstituted -> 24 PPi + 24 AMP + 48 H+ + Isotetradecanoyllipoteichoic acid (n=24), linked, D-alanine substituted in the cytosol. isotetradecanoyl-lipoteichoic acid synthesis (n=24), unlinked, D-alanine substituted, encoded by 1423784_._4_._peg_._658.
- NAD + Secondary alcohol <-> NADH + H+ + Ketone in the cytosol. Secondary_alcohol:NAD+ oxidoreductase (EC 1.1.1.1), encoded by 1423784_._4_._peg_._1514 or 1423784_._4_._peg_._2025 or 1423784_._4_._peg_._40 or 1423784_._4_._peg_._415 or 1423784_._4_._peg_._791.
- -> Protein biosynthesis in the cytosol. Protein biosynthesis, encoded by (1423784_._4_._peg_._1956 or 1423784_._4_._peg_._398 or 1423784_._4_._peg_._887) and (1423784_._4_._peg_._232 or 1423784_._4_._peg_._672) and 1423784_._4_._peg_._1047 and 1423784_._4_._peg_._1129 and 1423784_._4_._peg_._1139 and 1423784_._4_._peg_._1141 and 1423784_._4_._peg_._1146 and 1423784_._4_._peg_._121 and 1423784_._4_._peg_._127 and 1423784_._4_._peg_._155 and 1423784_._4_._peg_._1567 and 1423784_._4_._peg_._1573 and 1423784_._4_._peg_._1574 and 1423784_._4_._peg_._1576 and 1423784_._4_._peg_._1577 and 1423784_._4_._peg_._1578 and 1423784_._4_._peg_._1579 and 1423784_._4_._peg_._1580 and 1423784_._4_._peg_._1581 and 1423784_._4_._peg_._1582 and 1423784_._4_._peg_._1583 and 1423784_._4_._peg_._1584 and 1423784_._4_._peg_._1585 and 1423784_._4_._peg_._1586 and 1423784_._4_._peg_._1587 and 1423784_._4_._peg_._1588 and 1423784_._4_._peg_._1589 and 1423784_._4_._peg_._1590 and 1423784_._4_._peg_._1591 and 1423784_._4_._peg_._1592 and 1423784_._4_._peg_._1593 and 1423784_._4_._peg_._1594 and 1423784_._4_._peg_._1595 and 1423784_._4_._peg_._1599 and 1423784_._4_._peg_._1600 and 1423784_._4_._peg_._1602 and 1423784_._4_._peg_._1607 and 1423784_._4_._peg_._1608 and 1423784_._4_._peg_._1617 and 1423784_._4_._peg_._1618 and 1423784_._4_._peg_._1619 and 1423784_._4_._peg_._1950 and 1423784_._4_._peg_._1951 and 1423784_._4_._peg_._1961 and 1423784_._4_._peg_._1962 and 1423784_._4_._peg_._198 and 1423784_._4_._peg_._2055 and 1423784_._4_._peg_._2206 and 1423784_._4_._peg_._2207 and 1423784_._4_._peg_._2259 and 1423784_._4_._peg_._233 and 1423784_._4_._peg_._240 and 1423784_._4_._peg_._2402 and 1423784_._4_._peg_._2408 and 1423784_._4_._peg_._2427 and 1423784_._4_._peg_._2446 and 1423784_._4_._peg_._2451 and 1423784_._4_._peg_._247 and 1423784_._4_._peg_._248 and 1423784_._4_._peg_._301 and 1423784_._4_._peg_._341 and 1423784_._4_._peg_._345 and 1423784_._4_._peg_._356 and 1423784_._4_._peg_._363 and 1423784_._4_._peg_._379 and 1423784_._4_._peg_._381 and 1423784_._4_._peg_._405 and 1423784_._4_._peg_._406 and 1423784_._4_._peg_._426 and 1423784_._4_._peg_._427 and 1423784_._4_._peg_._429 and 1423784_._4_._peg_._454 and 1423784_._4_._peg_._491.
- H2O + GM2 <-> Neu5Ac + GA2 in the cytosol. rxn06752 (EC 3.2.1.18), encoded by 1423784_._4_._peg_._1095.
- Neu5Ac + LacCer <-> H2O + GM3 in the cytosol. rxn06394 (EC 3.2.1.18), encoded by 1423784_._4_._peg_._1095.
- H2O + GT1b <-> Neu5Ac + GD1b in the cytosol. rxn03467 (EC 3.2.1.18), encoded by 1423784_._4_._peg_._1095.
- Neu5Ac + GM1 <-> H2O + GD1a in the cytosol. rxn06760 (EC 3.2.1.18), encoded by 1423784_._4_._peg_._1095.
- CMP-N-acetylneuraminate + GD1a <-> CMP + H+ + GT1b in the cytosol. rxn03185 (EC 2.4.99.8), encoded by 1423784_._4_._peg_._372.
- CMP-N-acetylneuraminate + GM1 <-> CMP + H+ + GD1b in the cytosol. rxn06759 (EC 2.4.99.8), encoded by 1423784_._4_._peg_._372.
- ATP + 1,2-Diisohexadecanoyl-sn-glycerol <-> ADP + 1,2-diisohexadecanoyl-sn-glycerol 3-phosphate in the cytosol. isohexadecanoyl-Diacylglycerol kinase (EC 2.7.1.107), encoded by 1423784_._4_._peg_._244.
- CTP + 1,2-diisohexadecanoyl-sn-glycerol 3-phosphate <-> PPi + H+ + CDP-1,2-diisohexadecanoylglycerol in the cytosol. isohexadecanoyl-phosphatidate cytidylyltransferase (EC 2.7.7.41), encoded by 1423784_._4_._peg_._204.
- 5 H2O + Dextrin -> 6 D-Glucose in the cytosol. Maltodextrin glucosidase (dextrin), encoded by 1423784_._4_._peg_._1479.
- UDP-glucosamine <-> UDP-galactosamine in the cytosol. UDPglucosamine 4-epimerase (EC 5.1.3.16), encoded by 1423784_._4_._peg_._1966.
- ATP + Phycite <-> ADP + D-Erythritol 4-phosphate in the cytosol. ATP:erythritol 4-phosphotransferase (EC 2.7.1.27), encoded by 1423784_._4_._peg_._1292 or 1423784_._4_._peg_._291.
- hexadecanoyl-acp + Malonyl-acyl-carrierprotein- -> CO2 + ACP + 3-Oxooctodecanoyl-ACP in the cytosol. 3-Oxooctodecanoyl-ACP:malonyl-[acyl-carrier-protein] C-acyltransferase (decarboxylating) (EC 2.3.1.0), encoded by 1423784_._4_._peg_._1633 and 1423784_._4_._peg_._1637.
- H2O + 5-Hydroxyisourate -> CO2 + H+ + (R)-Allantoin in the cytosol. rxn04132, no gene assigned.
- L-Lactate + Menaquinone 8 -> Pyruvate + Menaquinol 8 in the cytosol. L-Lactate dehydrogenase (menaquinone) (EC 1.1.2.3), encoded by 1423784_._4_._peg_._2439 or 1423784_._4_._peg_._711 or 1423784_._4_._peg_._714.
- ATP + Viomycin <-> ADP + H+ + O-Phosphoviomycin in the cytosol. ATP:viomycin O-phosphotransferase (EC 2.7.1.103), encoded by 1423784_._4_._peg_._244.
- ATP + 1,2-Dianteisopentadecanoyl-sn-glycerol <-> ADP + 1,2-dianteisopentadecanoyl-sn-glycerol 3-phosphate in the cytosol. anteisopentadecanoyl-Diacylglycerol kinase (EC 2.7.1.107), encoded by 1423784_._4_._peg_._244.
- CTP + 1,2-dianteisopentadecanoyl-sn-glycerol 3-phosphate <-> PPi + H+ + CDP-1,2-dianteisopentadecanoylglycerol in the cytosol. anteisopentadecanoyl-phosphatidate cytidylyltransferase (EC 2.7.7.41), encoded by 1423784_._4_._peg_._204.
- Phosphate + Trehalose 6-phosphate <-> D-glucose-6-phosphate + beta-D-Glucose 1-phosphate in the cytosol. trehalose 6-phosphate:phosphate b-D-glucosyltransferase (EC 2.4.1.216), encoded by 1423784_._4_._peg_._478.
- 24 CDPglycerol + Diglucosyl-1,2 dianteisopentadecanoylglycerol <-> 24 CMP + 24 H+ + Anteisopentadecanoyllipoteichoic acid (n=24), linked, unsubstituted in the cytosol. anteisopentadecanoyl-lipoteichoic acid synthesis (n=24), linked, unsubstituted (EC 2.7.8.12), encoded by 1423784_._4_._peg_._237.
- 24 ATP + 24 D-Alanine + Anteisopentadecanoyllipoteichoic acid (n=24), linked, unsubstituted -> 24 PPi + 24 AMP + 47 H+ + Anteisopentadecanoyllipoteichoic acid (n=24), linked, D-alanine substituted in the cytosol. anteisopentadecanoyl-lipoteichoic acid synthesis (n=24), unlinked, D-alanine substituted, encoded by 1423784_._4_._peg_._658.
- ATP + Protein histidine <-> ADP + H+ + Protein N-pros-phosphohistidine in the cytosol. ATP:protein-L-histidine N(pi)-phosphotransferase (EC 2.7.13.1), encoded by 1423784_._4_._peg_._180 or 1423784_._4_._peg_._770.
- CMP-N-acetylneuraminate + GM2 <-> CMP + H+ + GD2 in the cytosol. rxn06750 (EC 2.4.99.8), encoded by 1423784_._4_._peg_._372.
- NADH + H+ + 4-methyl-trans-pent-2-enoyl-ACP -> NAD + 4-methyl-pentanoyl-ACP in the cytosol. 4-methyl-trans-pent-2-enoyl-ACP:NAD+ oxidoreductase (A-specific) (EC 1.3.1.0), encoded by 1423784_._4_._peg_._1643.
- Malonyl-acyl-carrierprotein- + 4-methyl-pentanoyl-ACP -> CO2 + ACP + 6-methyl-3-oxo-heptanoyl-ACP in the cytosol. 4-methyl-pentanoyl-ACP:malonyl-[acyl-carrier-protein] C-acyltransferase (decarboxylating) (EC 2.3.1.0), encoded by 1423784_._4_._peg_._1633 and 1423784_._4_._peg_._1637.
- NADH + H+ + 12-methyl-trans-tridec-2-enoyl-ACP -> NAD + 12-methyl-tridecanoyl-ACP in the cytosol. 12-methyl-trans-tridec-2-enoyl-ACP:NAD+ oxidoreductase (A-specific) (EC 1.3.1.0), encoded by 1423784_._4_._peg_._1643.
- Malonyl-acyl-carrierprotein- + 12-methyl-tridecanoyl-ACP -> CO2 + ACP + 14-methyl-3-oxo-pentadecanoyl-ACP in the cytosol. 12-methyl-tridecanoyl-ACP:malonyl-[acyl-carrier-protein] C-acyltransferase (decarboxylating) (EC 2.3.1.0), encoded by 1423784_._4_._peg_._1633 and 1423784_._4_._peg_._1637.
- Protein serine <-> [Protein]-D-serine in the cytosol. [Protein]-L-serine epimerase (EC 5.1.1.16), encoded by 1423784_._4_._peg_._164.
- ADP + ribose-5-phosphate <-> Phosphate + ADPribose in the cytosol. ADP:D-ribose-5-phosphate adenylyltransferase (EC 2.7.7.35), encoded by 1423784_._4_._peg_._1667.
- 24 CDPglycerol + Diglucosyl-1,2 diisopentadecanoylglycerol <-> 24 CMP + 24 H+ + Isopentadecanoyllipoteichoic acid (n=24), linked, unsubstituted in the cytosol. isopentadecanoyl-lipoteichoic acid synthesis (n=24), linked, unsubstituted (EC 2.7.8.12), encoded by 1423784_._4_._peg_._237.
- 24 ATP + 24 D-Alanine + Isopentadecanoyllipoteichoic acid (n=24), linked, unsubstituted -> 24 PPi + 24 AMP + 48 H+ + Isopentadecanoyllipoteichoic acid (n=24), linked, D-alanine substituted in the cytosol. isopentadecanoyl-lipoteichoic acid synthesis (n=24), unlinked, D-alanine substituted, encoded by 1423784_._4_._peg_._658.
- CMP-N-acetylneuraminate + alpha-N-Acetylneuraminyl-2,3-beta-D-galactosyl-R <-> CMP + H+ + alpha-N-Acetylneuraminyl-2,8-alpha-N-acetylneuraminyl-2,3-beta-D- galactosyl-R in the cytosol. CMP-N-acetylneuraminate:alpha-N-acetylneuraminyl-2,3-beta-D-galactoside alpha-2,8-N-acetylneuraminyltransferase (EC 2.4.99.8), encoded by 1423784_._4_._peg_._372.
- 3-Lysolecithin <-> 2-Lysolecithin in the cytosol. Lysolecithin 2,3-acylmutase (EC 5.4.1.1), encoded by 1423784_._4_._peg_._2051.
- NAD + 3-Hydroxyisobutyrate <-> NADH + H+ + 3-Oxo-2-methylpropanoate in the cytosol. 3-Hydroxy-2-methylpropanoate:NAD+ oxidoreductase (EC 1.1.1.31), encoded by 1423784_._4_._peg_._1056 or 1423784_._4_._peg_._1165 or 1423784_._4_._peg_._1922.
- NAD + Dihydrolipoamide <-> NADH + H+ + Lipoamide in the cytosol. Dihydrolipoamide:NAD+ oxidoreductase (EC 1.8.1.4), encoded by 1423784_._4_._peg_._2220.
- ATP + 1,2-Diacyl-sn-glycerol didodecanoyl <-> ADP + 1,2-didodecanoyl-sn-glycerol 3-phosphate in the cytosol. diacylglycerol kinase (n-C12:0) (EC 2.7.1.107), encoded by 1423784_._4_._peg_._244.
- CTP + 1,2-didodecanoyl-sn-glycerol 3-phosphate <-> PPi + H+ + CDP-1,2-didodecanoylglycerol in the cytosol. CDP-diacylglycerol synthetase (n-C12:0) (EC 2.7.7.41), encoded by 1423784_._4_._peg_._204.
- NADH + H+ + 8-methyl-trans-non-2-enoyl-ACP -> NAD + 8-methyl-nonanoyl-ACP in the cytosol. 8-methyl-trans-non-2-enoyl-ACP:NAD+ oxidoreductase (A-specific) (EC 1.3.1.0), encoded by 1423784_._4_._peg_._1643.
- Malonyl-acyl-carrierprotein- + 8-methyl-nonanoyl-ACP -> CO2 + ACP + 10-methyl-3-oxo-undecanoyl-ACP in the cytosol. 8-methyl-nonanoyl-ACP:malonyl-[acyl-carrier-protein] C-acyltransferase (decarboxylating) (EC 2.3.1.0), encoded by 1423784_._4_._peg_._1633 and 1423784_._4_._peg_._1637.
- 24 CDPglycerol + Diglucosyl-1,2 dimyristoylglycerol <-> 24 CMP + 24 H+ + Myristoyllipoteichoic acid (n=24), linked, unsubstituted in the cytosol. myristoyl-lipoteichoic acid synthesis (n=24), linked, unsubstituted (EC 2.7.8.12), encoded by 1423784_._4_._peg_._237.
- 24 ATP + 24 D-Alanine + Myristoyllipoteichoic acid (n=24), linked, unsubstituted -> 24 PPi + 24 AMP + 50 H+ + Myristoyllipoteichoic acid (n=24), linked, D-alanine substituted in the cytosol. myristoyl-lipoteichoic acid synthesis (n=24), unlinked, D-alanine substituted, encoded by 1423784_._4_._peg_._658.
- ATP + NH3 + Undecaprenyl-diphospho-N-acetylmuramoyl--N-acetylglucosamine-L-ala-D-glu-meso-2-6-diaminopimeloyl-D-ala-D-ala -> ADP + Phosphate + H+ + Undecaprenyl-diphospho-N-acetylmuramoyl-(N-acetylglucosamine)-L-alanyl-D-glutaminyl-meso-2,6-diaminopimeloyl-D-alanyl-D-alanine in the cytosol. Undecaprenyl-diphospho-N-acetylmuramoyl-(N-acetylglucosamine)- (EC 6.3.1.2), encoded by 1423784_._4_._peg_._388.
- 45 CDPglycerol + N-Acetyl-beta-D-mannosaminyl-1,4-N-acetyl-D- glucosaminyldiphosphoundecaprenol <-> 45 CMP + 45 H+ + Prenol-45n teichoic acid in the cytosol. CDP-glycerol:poly(glycerophosphate) glycerophosphotransferase (EC 2.7.8.12), encoded by 1423784_._4_._peg_._235 and 1423784_._4_._peg_._237.
- 45 ATP + 45 D-Alanine + Prenol-45n teichoic acid -> 45 PPi + 45 AMP + 90 H+ + Prenol-45n teichoic acid-alanine substituted in the cytosol. D-alanine-poly(phosphoribitol) ligase (EC 6.1.1.13), encoded by 1423784_._4_._peg_._658 and 1423784_._4_._peg_._660 and 1423784_._4_._peg_._661.
- 45 UDP-glucose + Prenol-45n teichoic acid -> 45 UDP + Prenol-45n teichoic acid-glucose substituted in the cytosol. Poly(glycerol-phosphate) alpha-glucosyltransferase (EC 2.4.1.52), no gene assigned.
- AMP + Triphosphate <-> ADP + PPi in the cytosol. adenylate kinase (Inorganic triphosphate), encoded by 1423784_._4_._peg_._1597.
- H2O + 5-Hydroxyisourate -> CO2 + H+ + Allantoin in the cytosol. rxn04133, no gene assigned.
- H2O + Allantoin <-> Allantoate in the cytosol. Allantoin amidohydrolase (EC 3.5.2.5), encoded by 1423784_._4_._peg_._2363.
- 24 CDPglycerol + Diglucosyl-1,2 dipalmitoylglycerol <-> 24 CMP + 24 H+ + Palmitoyllipoteichoic acid (n=24), linked, unsubstituted in the cytosol. palmitoyl-lipoteichoic acid synthesis (n=24), linked, unsubstituted (EC 2.7.8.12), encoded by 1423784_._4_._peg_._237.
- 24 ATP + 24 D-Alanine + Palmitoyllipoteichoic acid (n=24), linked, unsubstituted -> 24 PPi + 24 AMP + 48 H+ + Palmitoyllipoteichoic acid (n=24), linked, D-alanine substituted in the cytosol. palmitoyl-lipoteichoic acid synthesis (n=24), unlinked, D-alanine substituted, encoded by 1423784_._4_._peg_._658.
- H2O + Acetamide -> NH3 + Acetate in the cytosol. Acetamide amidohydrolase (EC 3.5.1.4), encoded by 1423784_._4_._peg_._969.
- H2O2 + trdrd -> 2 H2O + trdox in the cytosol. hydrogen peroxide reductase (thioredoxin) (EC 1.11.1.-), encoded by Thioredoxin or Thioredoxin.
- ATP + D-Arabinose <-> ADP + H+ + D-Arabinose5-phosphate in the cytosol. ATP:D-arabinose 5-phosphotransferase (EC 2.7.1.54), encoded by 1423784_._4_._peg_._1378.
- NADH + H+ + trans-Octodec-2-enoyl-ACP -> NAD + Octodecanoyl-ACP in the cytosol. trans-Octodec-2-enoyl-ACP:NAD+ oxidoreductase (A-specific) (EC 1.3.1.0), encoded by 1423784_._4_._peg_._1643.
- ATP + 1,2-Diisotetradecanoyl-sn-glycerol <-> ADP + 1,2-diisotetradecanoyl-sn-glycerol 3-phosphate in the cytosol. isotetradecanoyl-Diacylglycerol kinase (EC 2.7.1.107), encoded by 1423784_._4_._peg_._244.
- CTP + 1,2-diisotetradecanoyl-sn-glycerol 3-phosphate <-> PPi + H+ + CDP-1,2-diisotetradecanoylglycerol in the cytosol. isotetradecanoyl-phosphatidate cytidylyltransferase (EC 2.7.7.41), encoded by 1423784_._4_._peg_._204.
- ATP + 1,2-Diacyl-sn-glycerol ditetradecanoyl <-> ADP + 1,2-ditetradecanoyl-sn-glycerol 3-phosphate in the cytosol. diacylglycerol kinase (n-C14:0) (EC 2.7.1.107), encoded by 1423784_._4_._peg_._244.
- CTP + 1,2-ditetradecanoyl-sn-glycerol 3-phosphate <-> PPi + H+ + CDP-1,2-ditetradecanoylglycerol in the cytosol. CDP-diacylglycerol synthetase (n-C14:0) (EC 2.7.7.41), encoded by 1423784_._4_._peg_._204.
- 2-Dehydropantoate <-> Formaldehyde + 3-Methyl-2-oxobutanoate in the cytosol. 2-dehydropantoate formaldehyde-lyase (3-methyl-2-oxobutanoate-forming) (EC 2.1.2.11, 4.1.2.12), encoded by 1423784_._4_._peg_._1831.
- NAD + Formaldehyde + Mycothiol <-> NADH + H+ + S-Formylmycothiol in the cytosol. formaldehyde:NAD+ oxidoreductase (mycothiol-formylating) (EC 1.2.1.-, 1.2.1.66), encoded by 1423784_._4_._peg_._594.
- ATP + 1,2-Diacyl-sn-glycerol dihexadec-9-enoyl <-> ADP + 1,2-dihexadec-9-enoyl-sn-glycerol 3-phosphate in the cytosol. diacylglycerol kinase (n-C16:1) (EC 2.7.1.107), encoded by 1423784_._4_._peg_._244.
- CTP + 1,2-dihexadec-9-enoyl-sn-glycerol 3-phosphate <-> PPi + H+ + CDP-1,2-dihexadec-9-enoylglycerol in the cytosol. CDP-diacylglycerol synthetase (n-C16:1) (EC 2.7.7.41), encoded by 1423784_._4_._peg_._204.
- H+ + Glycerophosphoethanolamine + ocdca -> H2O + 2-Acyl-sn-glycero-3-phosphoethanolamine (n-C18:0) in the cytosol. Lysophospholipase L2 (2-acylglycerophosphoethanolamine, n-C18:0) (EC 3.1.1.5), no gene assigned.
- H+ + ocdca + 2-Acyl-sn-glycero-3-phosphoethanolamine (n-C18:0) -> H2O + phosphatidylethanolamine dioctadecanoyl in the cytosol. Phospholipase A1 (phosphatidylethanolamine, n-C18:0) (periplasm) (EC 3.1.1.32), no gene assigned.
- O2 + 2 2-Octaprenylphenol -> 2 2-Octaprenyl-6-hydroxyphenol in the cytosol. 2-octaprenylphenol hydroxylase, no gene assigned.
- H2O + 30 UDP-glucose + 30 UDP-N-acetyl-D-galactosamine -> 30 UDP + 30 H+ + 30 UMP + tcam in the cytosol. TECA4S, no gene assigned.
- O2 + 2-Octaprenyl-6-methoxyphenol -> H2O + 2-Octaprenyl-6-methoxy-1,4-benzoquinone in the cytosol. 2-octaprenyl-6-methoxyphenol hydroxylase, no gene assigned.
- Isopentenyldiphosphate + all-trans-Hexaprenyl diphosphate -> PPi + H+ + all-trans-Heptaprenyl diphosphate in the cytosol. trans-hexaprenyltranstransferase (EC 2.5.1.-, 2.5.1.30), no gene assigned.
- Isopentenyldiphosphate + all-trans-Heptaprenyl diphosphate -> PPi + H+ + Farnesylfarnesylgeraniol in the cytosol. rxn12008 (EC 2.5.1.-), no gene assigned.
- H2O + Adenosine 3-5-bisphosphate -> Phosphate + AMP in the cytosol. Adenosine 3',5'-bisphosphate 3'-phosphohydrolase (EC 3.1.3.7), no gene assigned.
- UDP-glucose + 1,2-Dianteisoheptadecanoyl-sn-glycerol -> UDP + Monoglucosyl-1,2 dianteisoheptadecanoylglycerol in the cytosol. anteisoheptadecanoyl-UDP-glucosyltransferase (monoglucosyl), no gene assigned.
- UDP-glucose + Monoglucosyl-1,2 dianteisoheptadecanoylglycerol -> UDP + Diglucosyl-1,2 dianteisoheptadecanoylglycerol in the cytosol. anteisoheptadecanoyl-UDP-glucosyltransferase (diglucosyl), no gene assigned.
- 24 CDPglycerol + Diglucosyl-1,2 dianteisoheptadecanoylglycerol <-> 24 CMP + 24 H+ + Anteisoheptadecanoyllipoteichoic acid (n=24), linked, unsubstituted in the cytosol. anteisoheptadecanoyl-lipoteichoic acid synthesis (n=24), linked, unsubstituted (EC 2.7.8.12), encoded by 1423784_._4_._peg_._237.
- 24 ATP + 24 D-Alanine + Anteisoheptadecanoyllipoteichoic acid (n=24), linked, unsubstituted -> 24 PPi + 24 AMP + 48 H+ + Anteisoheptadecanoyllipoteichoic acid (n=24), linked, D-alanine substituted in the cytosol. anteisoheptadecanoyl-lipoteichoic acid synthesis (n=24), unlinked, D-alanine substituted, encoded by 1423784_._4_._peg_._658.
- 24 UDP-N-acetylglucosamine + Anteisoheptadecanoyllipoteichoic acid (n=24), linked, unsubstituted -> 24 UDP + Anteisoheptadecanoyllipoteichoic acid (n=24), linked, N-acetyl-D-glucosamine in the cytosol. anteisoheptadecanoyl-lipoteichoic acid synthesis (n=24), linked, N-acetylglucosamine substituted (EC 2.7.8.-), no gene assigned.
- 24 UDP-glucose + Anteisoheptadecanoyllipoteichoic acid (n=24), linked, unsubstituted -> 24 UDP + Anteisoheptadecanoyllipoteichoic acid (n=24), linked, glucose substituted in the cytosol. anteisoheptadecanoyl-lipoteichoic acid synthesis (n=24), linked, glucose substituted (EC 2.4.1.52), no gene assigned.
- H+ + ocdca + Glycerophosphoglycerol -> H2O + 1-Acyl-sn-glycero-3-phosphoglycerol octadecanoyl in the cytosol. Lysophospholipase L1 (2-acylglycerophosphoglycerol, n-C18:0) (periplasm) (EC 3.1.1.5), no gene assigned.
- H+ + ocdca + 1-Acyl-sn-glycero-3-phosphoglycerol octadecanoyl -> H2O + Phosphatidylglycerol dioctadecanoyl in the cytosol. Phospholipase A2 (phosphatidylglycerol, n-C18:0) (periplasm) (EC 3.1.1.4), no gene assigned.
- 2 Phosphatidylglycerol dioctadecanoyl -> Glycerol + Stearoylcardiolipin (B. subtilis) in the cytosol. stearoyl-cardiolipin synthase, no gene assigned.
- UDP-glucose + 1,2-Diacyl-sn-glycerol dioctadecanoyl -> UDP + Monoglucosyl-1,2 distearoylglycerol in the cytosol. stearoyl-UDP-glucosyltransferase (monoglucosyl), no gene assigned.
- UDP-glucose + Monoglucosyl-1,2 distearoylglycerol -> UDP + Diglucosyl-1,2 distearoylglycerol in the cytosol. stearoyl-UDP-glucosyltransferase (diglucosyl), no gene assigned.
- 24 CDPglycerol + Diglucosyl-1,2 distearoylglycerol <-> 24 CMP + 24 H+ + Stearoyllipoteichoic acid (n=24), linked, unsubstituted in the cytosol. stearoyl-lipoteichoic acid synthesis (n=24), linked, unsubstituted (EC 2.7.8.12), encoded by 1423784_._4_._peg_._237.
- 24 ATP + 24 D-Alanine + Stearoyllipoteichoic acid (n=24), linked, unsubstituted -> 24 PPi + 24 AMP + 48 H+ + Stearoyllipoteichoic acid (n=24), linked, D-alanine substituted in the cytosol. stearoyl-lipoteichoic acid synthesis (n=24), unlinked, D-alanine substituted, encoded by 1423784_._4_._peg_._658.
- 24 UDP-glucose + Stearoyllipoteichoic acid (n=24), linked, unsubstituted -> 24 UDP + Stearoyllipoteichoic acid (n=24), linked, glucose substituted in the cytosol. stearoyl-lipoteichoic acid synthesis (n=24), linked, glucose substituted (EC 2.4.1.52), no gene assigned.
- 24 UDP-N-acetylglucosamine + Stearoyllipoteichoic acid (n=24), linked, unsubstituted -> 24 UDP + Stearoyllipoteichoic acid (n=24), linked, N-acetyl-D-glucosamine in the cytosol. stearoyl-lipoteichoic acid synthesis (n=24), linked, N-acetylglucosamine substituted (EC 2.7.8.-), no gene assigned.
- UDP-glucose + 1,2-Diisoheptadecanoyl-sn-glycerol -> UDP + Monoglucosyl-1,2 diisoheptadecanoylglycerol in the cytosol. isoheptadecanoyl-UDP-glucosyltransferase (monoglucosyl), no gene assigned.
- UDP-glucose + Monoglucosyl-1,2 diisoheptadecanoylglycerol -> UDP + Diglucosyl-1,2 diisoheptadecanoylglycerol in the cytosol. isoheptadecanoyl-UDP-glucosyltransferase (diglucosyl), no gene assigned.
- 24 CDPglycerol + Diglucosyl-1,2 diisoheptadecanoylglycerol <-> 24 CMP + 24 H+ + Isoheptadecanoyllipoteichoic acid (n=24), linked, unsubstituted in the cytosol. isoheptadecanoyl-lipoteichoic acid synthesis (n=24), linked, unsubstituted (EC 2.7.8.12), encoded by 1423784_._4_._peg_._237.
- 24 ATP + 24 D-Alanine + Isoheptadecanoyllipoteichoic acid (n=24), linked, unsubstituted -> 24 PPi + 24 AMP + 48 H+ + Isoheptadecanoyllipoteichoic acid (n=24), linked, D-alanine substituted in the cytosol. isoheptadecanoyl-lipoteichoic acid synthesis (n=24), unlinked, D-alanine substituted, encoded by 1423784_._4_._peg_._658.
- 24 UDP-N-acetylglucosamine + Isoheptadecanoyllipoteichoic acid (n=24), linked, unsubstituted -> 24 UDP + Isoheptadecanoyllipoteichoic acid (n=24), linked, N-acetyl-D-glucosamine in the cytosol. isoheptadecanoyl-lipoteichoic acid synthesis (n=24), linked, N-acetylglucosamine substituted (EC 2.7.8.-), no gene assigned.
- 24 UDP-glucose + Isoheptadecanoyllipoteichoic acid (n=24), linked, unsubstituted -> 24 UDP + Isoheptadecanoyllipoteichoic acid (n=24), linked, glucose substituted in the cytosol. isoheptadecanoyl-lipoteichoic acid synthesis (n=24), linked, glucose substituted (EC 2.4.1.52), no gene assigned.
- S-Adenosyl-L-methionine + Tetrahydropteroyltri-L-glutamate -> S-Adenosyl-homocysteine + H+ + 5-Methyltetrahydropteroyltri-L-glutamate in the cytosol. Methyltransferase (EC 2.1.1.-), encoded by 1423784_._4_._peg_._1880.
- S-Adenosyl-L-methionine + Phospholipid olefinic fatty acid <-> S-Adenosyl-homocysteine + H+ + Phospholipid methylene fatty acid in the cytosol. S-Adenosyl-L-methionine:unsaturated-phospholipid methyltransferase (methenylating) (EC 2.1.1.16), encoded by 1423784_._4_._peg_._708.
- S-Adenosyl-homocysteine + H+ + Menaquinone 7 -> S-Adenosyl-L-methionine + 2dmmq7 in the cytosol. S-adenosylmethione:2-demthylmenaquinone methyltransferase (menaquinone 7), no gene assigned.
- NADH + CO2 + PPi + H+ + 2dmmq7 -> NAD + 1-4-Dihydroxy-2-naphthoate + all-trans-Heptaprenyl diphosphate in the cytosol. 1,4-dihydroxy-2-naphthoate octaprenyltransferase, no gene assigned.
- ATP + H2CO3 + Holo-[carboxylase] <-> ADP + Phosphate + H+ + Carboxybiotin-carboxyl-carrier protein in the cytosol. biotin-carboxyl-carrier-protein:carbon-dioxide ligase (ADP-forming) (EC 6.3.4.14), encoded by 1423784_._4_._peg_._1638 and 1423784_._4_._peg_._1640.
- Acetyl-CoA + Carboxybiotin-carboxyl-carrier protein -> Malonyl-CoA + Holo-[carboxylase] in the cytosol. Acetyl-CoA:carbon-dioxide ligase (ADP-forming) (EC 6.4.1.2), encoded by 1423784_._4_._peg_._1641 and 1423784_._4_._peg_._1642.